One subsystem of Nitrosomonas_europaea_ATCC_19718_SEED_model (chaplenf/microBiome-v2.1), a genome-scale metabolic model of Nitrosomonas europaea ATCC 19718: 5 reactions and 6 genes.
The model file names no subsystems; reactions are grouped by the subsystem or pathway that their identifiers have in BiGG, VMH, KEGG or MetaCyc, so a group may be only a fragment of its pathway.

- Phosphate + H+ + D-fructose-6-phosphate <-> H2O + Acetylphosphate + D-Erythrose4-phosphate in the cytosol. D-Fructose-6-phosphate D-erythrose-4-phosphate-lyase (EC 4.1.2.9), encoded by peg.2038.
- Sedoheptulose 1,7-bisphosphate <-> Glycerone-phosphate + D-Erythrose4-phosphate in the cytosol. Sedoheptulose 1,7-bisphosphate D-glyceraldehyde-3-phosphate-lyase (EC 4.1.2.13), encoded by peg.310.
- D-fructose-6-phosphate + Glyceraldehyde3-phosphate <-> D-Xylulose5-phosphate + D-Erythrose4-phosphate in the cytosol. D-Fructose 6-phosphate:D-glyceraldehyde-3-phosphate glycolaldehyde (EC 2.2.1.1), encoded by peg.314.
- ATP + D-Ribulose5-phosphate <-> ADP + D-Ribulose 1,5-bisphosphate in the cytosol. ATP:D-ribulose-5-phosphate 1-phosphotransferase (EC 2.7.1.19), encoded by peg.1414.
- 20 H2O + 19 CO2 + 20 D-Ribulose 1,5-bisphosphate + O2 -> 40 H+ + 39 3-Phosphoglycerate + 2-Phosphoglycolate in the cytosol. D-Ribulose 1,5-bisphosphate carboxy-lyase (dimerizing) (EC 4.1.1.39), encoded by peg.1841 and peg.1842.

Genes: peg.2038, peg.310, peg.1414, peg.314, peg.1841, peg.1842

Subsystem: Carbon fixation in photosynthetic organisms